Pathway: Metabolic pathways - Aricia agestis (brown argus) (part 1 of 9)
KEGG pathway aage01100
Organism: Aricia agestis (brown argus) (Eukaryotes > Animals > Insects > Lepidoptera)
The steps and any description are KEGG's general ones. This genome's genes are matched to them by orthology.
Class: Pathway map

## Fatty acid biosynthesis, elongation (module M00083, complete in this genome)
1) Acetyl-[acyl-carrier protein] + Malonyl-[acyl-carrier protein] <=> Acetoacetyl-[acp]. Acetyl-[acyl-carrier protein] + Malonyl-[acyl-carrier protein] <=> Acetoacetyl-[acp] + CO2 + Acyl-carrier protein (R04355, EC 2.3.1.179, 2.3.1.85). Catalysed by fatty acid synthase, animal type: FASN3 (121727814), 121728166, 121728167, 121728374, 121728375, 121729000, 121739109, FASN1 (121739434); 3-oxoacyl-[acyl-carrier-protein] synthase II: 121731983.
2) Acetoacetyl-[acp] <=> (3R)-3-Hydroxybutanoyl-[acyl-carrier protein]. (3R)-3-Hydroxybutanoyl-[acyl-carrier protein] + NADP+ <=> Acetoacetyl-[acp] + NADPH + H+ (R04533, EC 2.3.1.85). Catalysed by fatty acid synthase, animal type: FASN3, 121728166, 121728167, 121728374, 121728375, 121729000, 121739109, FASN1.
3) (3R)-3-Hydroxybutanoyl-[acyl-carrier protein] <=> But-2-enoyl-[acyl-carrier protein]. (3R)-3-Hydroxybutanoyl-[acyl-carrier protein] <=> But-2-enoyl-[acyl-carrier protein] + H2O (R04428, EC 2.3.1.85, 4.2.1.-). Catalysed by fatty acid synthase, animal type: FASN3, 121728166, 121728167, 121728374, 121728375, 121729000, 121739109, FASN1; 3-hydroxyacyl-thioester dehydratase, animal type: 121729626.
4) But-2-enoyl-[acyl-carrier protein] <=> Butyryl-[acp]. Butyryl-[acp] + NADP+ <=> But-2-enoyl-[acyl-carrier protein] + NADPH + H+ (R04430, EC 2.3.1.85). Catalysed by fatty acid synthase, animal type: FASN3, 121728166, 121728167, 121728374, 121728375, 121729000, 121739109, FASN1.
5) Butyryl-[acp] + Malonyl-[acyl-carrier protein] <=> 3-Oxohexanoyl-[acp]. Butyryl-[acp] + Malonyl-[acyl-carrier protein] <=> 3-Oxohexanoyl-[acp] + CO2 + Acyl-carrier protein (R04952, EC 2.3.1.179, 2.3.1.85). Catalysed by fatty acid synthase, animal type: FASN3, 121728166, 121728167, 121728374, 121728375, 121729000, 121739109, FASN1; 3-oxoacyl-[acyl-carrier-protein] synthase II: 121731983.
6) 3-Oxohexanoyl-[acp] <=> (3R)-3-Hydroxyhexanoyl-[acyl-carrier protein]. (3R)-3-Hydroxyhexanoyl-[acyl-carrier protein] + NADP+ <=> 3-Oxohexanoyl-[acp] + NADPH + H+ (R04953, EC 2.3.1.85). Catalysed by fatty acid synthase, animal type: FASN3, 121728166, 121728167, 121728374, 121728375, 121729000, 121739109, FASN1.
7) (3R)-3-Hydroxyhexanoyl-[acyl-carrier protein] <=> trans-Hex-2-enoyl-[acp]. (3R)-3-Hydroxyhexanoyl-[acyl-carrier protein] <=> trans-Hex-2-enoyl-[acp] + H2O (R04954, EC 2.3.1.85, 4.2.1.-). Catalysed by fatty acid synthase, animal type: FASN3, 121728166, 121728167, 121728374, 121728375, 121729000, 121739109, FASN1; 3-hydroxyacyl-thioester dehydratase, animal type: 121729626.
8) trans-Hex-2-enoyl-[acp] <=> Hexanoyl-[acp]. Hexanoyl-[acp] + NADP+ <=> trans-Hex-2-enoyl-[acp] + NADPH + H+ (R04956, EC 2.3.1.85). Catalysed by fatty acid synthase, animal type: FASN3, 121728166, 121728167, 121728374, 121728375, 121729000, 121739109, FASN1.
9) Hexanoyl-[acp] + Malonyl-[acyl-carrier protein] <=> 3-Oxooctanoyl-[acp]. Hexanoyl-[acp] + Malonyl-[acyl-carrier protein] <=> 3-Oxooctanoyl-[acp] + CO2 + Acyl-carrier protein (R04957, EC 2.3.1.179, 2.3.1.85). Catalysed by fatty acid synthase, animal type: FASN3, 121728166, 121728167, 121728374, 121728375, 121729000, 121739109, FASN1; 3-oxoacyl-[acyl-carrier-protein] synthase II: 121731983.
10) 3-Oxooctanoyl-[acp] <=> (3R)-3-Hydroxyoctanoyl-[acyl-carrier protein]. (3R)-3-Hydroxyoctanoyl-[acyl-carrier protein] + NADP+ <=> 3-Oxooctanoyl-[acp] + NADPH + H+ (R04536, EC 2.3.1.85). Catalysed by fatty acid synthase, animal type: FASN3, 121728166, 121728167, 121728374, 121728375, 121729000, 121739109, FASN1.
11) (3R)-3-Hydroxyoctanoyl-[acyl-carrier protein] <=> trans-Oct-2-enoyl-[acp]. (3R)-3-Hydroxyoctanoyl-[acyl-carrier protein] <=> trans-Oct-2-enoyl-[acp] + H2O (R04537, EC 2.3.1.85, 4.2.1.-). Catalysed by fatty acid synthase, animal type: FASN3, 121728166, 121728167, 121728374, 121728375, 121729000, 121739109, FASN1; 3-hydroxyacyl-thioester dehydratase, animal type: 121729626.
12) trans-Oct-2-enoyl-[acp] <=> Octanoyl-[acp]. Octanoyl-[acp] + NADP+ <=> trans-Oct-2-enoyl-[acp] + NADPH + H+ (R04959, EC 2.3.1.85). Catalysed by fatty acid synthase, animal type: FASN3, 121728166, 121728167, 121728374, 121728375, 121729000, 121739109, FASN1.
13) Octanoyl-[acp] + Malonyl-[acyl-carrier protein] <=> 3-Oxodecanoyl-[acp]. Octanoyl-[acp] + Malonyl-[acyl-carrier protein] <=> 3-Oxodecanoyl-[acp] + CO2 + Acyl-carrier protein (R04960, EC 2.3.1.179, 2.3.1.85). Catalysed by fatty acid synthase, animal type: FASN3, 121728166, 121728167, 121728374, 121728375, 121729000, 121739109, FASN1; 3-oxoacyl-[acyl-carrier-protein] synthase II: 121731983.
14) 3-Oxodecanoyl-[acp] <=> (3R)-3-Hydroxydecanoyl-[acyl-carrier protein]. (3R)-3-Hydroxydecanoyl-[acyl-carrier protein] + NADP+ <=> 3-Oxodecanoyl-[acp] + NADPH (R04534, EC 2.3.1.85). Catalysed by fatty acid synthase, animal type: FASN3, 121728166, 121728167, 121728374, 121728375, 121729000, 121739109, FASN1.
15) (3R)-3-Hydroxydecanoyl-[acyl-carrier protein] <=> trans-Dec-2-enoyl-[acp]. (3R)-3-Hydroxydecanoyl-[acyl-carrier protein] <=> trans-Dec-2-enoyl-[acp] + H2O (R04535, EC 2.3.1.85, 4.2.1.-). Catalysed by fatty acid synthase, animal type: FASN3, 121728166, 121728167, 121728374, 121728375, 121729000, 121739109, FASN1; 3-hydroxyacyl-thioester dehydratase, animal type: 121729626.
16) trans-Dec-2-enoyl-[acp] <=> Decanoyl-[acp]. Decanoyl-[acp] + NADP+ <=> trans-Dec-2-enoyl-[acp] + NADPH + H+ (R04962, EC 2.3.1.85). Catalysed by fatty acid synthase, animal type: FASN3, 121728166, 121728167, 121728374, 121728375, 121729000, 121739109, FASN1.
17) Decanoyl-[acp] + Malonyl-[acyl-carrier protein] <=> 3-Oxododecanoyl-[acp]. Decanoyl-[acp] + Malonyl-[acyl-carrier protein] <=> 3-Oxododecanoyl-[acp] + CO2 + Acyl-carrier protein (R04963, EC 2.3.1.179, 2.3.1.85). Catalysed by fatty acid synthase, animal type: FASN3, 121728166, 121728167, 121728374, 121728375, 121729000, 121739109, FASN1; 3-oxoacyl-[acyl-carrier-protein] synthase II: 121731983.
18) 3-Oxododecanoyl-[acp] <=> (3R)-3-Hydroxydodecanoyl-[acyl-carrier protein]. (3R)-3-Hydroxydodecanoyl-[acyl-carrier protein] + NADP+ <=> 3-Oxododecanoyl-[acp] + NADPH + H+ (R04964, EC 2.3.1.85). Catalysed by fatty acid synthase, animal type: FASN3, 121728166, 121728167, 121728374, 121728375, 121729000, 121739109, FASN1.
19) (3R)-3-Hydroxydodecanoyl-[acyl-carrier protein] <=> trans-Dodec-2-enoyl-[acp]. (3R)-3-Hydroxydodecanoyl-[acyl-carrier protein] <=> trans-Dodec-2-enoyl-[acp] + H2O (R04965, EC 2.3.1.85, 4.2.1.-). Catalysed by fatty acid synthase, animal type: FASN3, 121728166, 121728167, 121728374, 121728375, 121729000, 121739109, FASN1; 3-hydroxyacyl-thioester dehydratase, animal type: 121729626.
20) trans-Dodec-2-enoyl-[acp] <=> Dodecanoyl-[acyl-carrier protein]. Dodecanoyl-[acyl-carrier protein] + NADP+ <=> trans-Dodec-2-enoyl-[acp] + NADPH + H+ (R04725, EC 2.3.1.85). Catalysed by fatty acid synthase, animal type: FASN3, 121728166, 121728167, 121728374, 121728375, 121729000, 121739109, FASN1.
21) Dodecanoyl-[acyl-carrier protein] + Malonyl-[acyl-carrier protein] <=> 3-Oxotetradecanoyl-[acp]. Dodecanoyl-[acyl-carrier protein] + Malonyl-[acyl-carrier protein] <=> 3-Oxotetradecanoyl-[acp] + CO2 + Acyl-carrier protein (R04726, EC 2.3.1.179, 2.3.1.85). Catalysed by fatty acid synthase, animal type: FASN3, 121728166, 121728167, 121728374, 121728375, 121729000, 121739109, FASN1; 3-oxoacyl-[acyl-carrier-protein] synthase II: 121731983.
22) 3-Oxotetradecanoyl-[acp] <=> (3R)-3-Hydroxytetradecanoyl-[acyl-carrier protein]. (3R)-3-Hydroxytetradecanoyl-[acyl-carrier protein] + NADP+ <=> 3-Oxotetradecanoyl-[acp] + NADPH + H+ (R04566, EC 2.3.1.85). Catalysed by fatty acid synthase, animal type: FASN3, 121728166, 121728167, 121728374, 121728375, 121729000, 121739109, FASN1.
23) (3R)-3-Hydroxytetradecanoyl-[acyl-carrier protein] <=> trans-Tetradec-2-enoyl-[acp]. (3R)-3-Hydroxytetradecanoyl-[acyl-carrier protein] <=> trans-Tetradec-2-enoyl-[acp] + H2O (R04568, EC 2.3.1.85, 4.2.1.-). Catalysed by fatty acid synthase, animal type: FASN3, 121728166, 121728167, 121728374, 121728375, 121729000, 121739109, FASN1; 3-hydroxyacyl-thioester dehydratase, animal type: 121729626.
24) trans-Tetradec-2-enoyl-[acp] <=> Tetradecanoyl-[acp]. Tetradecanoyl-[acp] + NADP+ <=> trans-Tetradec-2-enoyl-[acp] + NADPH + H+ (R04967, EC 2.3.1.85). Catalysed by fatty acid synthase, animal type: FASN3, 121728166, 121728167, 121728374, 121728375, 121729000, 121739109, FASN1.
25) Tetradecanoyl-[acp] + Malonyl-[acyl-carrier protein] <=> 3-Oxohexadecanoyl-[acp]. Tetradecanoyl-[acp] + Malonyl-[acyl-carrier protein] <=> 3-Oxohexadecanoyl-[acp] + CO2 + Acyl-carrier protein (R04968, EC 2.3.1.179, 2.3.1.85). Catalysed by fatty acid synthase, animal type: FASN3, 121728166, 121728167, 121728374, 121728375, 121729000, 121739109, FASN1; 3-oxoacyl-[acyl-carrier-protein] synthase II: 121731983.
26) 3-Oxohexadecanoyl-[acp] <=> (3R)-3-Hydroxypalmitoyl-[acyl-carrier protein]. (3R)-3-Hydroxypalmitoyl-[acyl-carrier protein] + NADP+ <=> 3-Oxohexadecanoyl-[acp] + NADPH + H+ (R04543, EC 2.3.1.85). Catalysed by fatty acid synthase, animal type: FASN3, 121728166, 121728167, 121728374, 121728375, 121729000, 121739109, FASN1.
27) (3R)-3-Hydroxypalmitoyl-[acyl-carrier protein] <=> trans-Hexadec-2-enoyl-[acp]. (3R)-3-Hydroxypalmitoyl-[acyl-carrier protein] <=> trans-Hexadec-2-enoyl-[acp] + H2O (R04544, EC 2.3.1.85, 4.2.1.-). Catalysed by fatty acid synthase, animal type: FASN3, 121728166, 121728167, 121728374, 121728375, 121729000, 121739109, FASN1; 3-hydroxyacyl-thioester dehydratase, animal type: 121729626.
28) trans-Hexadec-2-enoyl-[acp] <=> Hexadecanoyl-[acp]. Hexadecanoyl-[acp] + NADP+ <=> trans-Hexadec-2-enoyl-[acp] + NADPH + H+ (R04970, EC 2.3.1.85). Catalysed by fatty acid synthase, animal type: FASN3, 121728166, 121728167, 121728374, 121728375, 121729000, 121739109, FASN1.

## beta-Oxidation (module M00087, complete in this genome)
1) Palmitoyl-CoA <=> trans-Hexadec-2-enoyl-CoA. Palmitoyl-CoA + FAD <=> trans-Hexadec-2-enoyl-CoA + FADH2 (R01279, EC 1.3.3.6, 1.3.8.7, 1.3.8.9). Catalysed by acyl-CoA oxidase: 121730221, 121730222, 121730275, 121730424, 121731572, Acox3 (121731823); acyl-CoA dehydrogenase: Mcad (121738569); very long chain acyl-CoA dehydrogenase: Acadvl (121730174).
2) trans-Hexadec-2-enoyl-CoA <=> (S)-3-Hydroxyhexadecanoyl-CoA. (S)-3-Hydroxyhexadecanoyl-CoA <=> trans-Hexadec-2-enoyl-CoA + H2O (R04738, EC 4.2.1.17). Catalysed by enoyl-CoA hydratase: Echs1 (121732559); enoyl-CoA hydratase / long-chain 3-hydroxyacyl-CoA dehydrogenase: Mtpalpha (121737356).
3) (S)-3-Hydroxyhexadecanoyl-CoA <=> 3-Oxopalmitoyl-CoA. (S)-3-Hydroxyhexadecanoyl-CoA + NAD+ <=> 3-Oxopalmitoyl-CoA + NADH + H+ (R04737, EC 1.1.1.211, 1.1.1.35). Catalysed by 3-hydroxyacyl-CoA dehydrogenase: 3HCD (121735573); enoyl-CoA hydratase / long-chain 3-hydroxyacyl-CoA dehydrogenase: Mtpalpha.
4) 3-Oxopalmitoyl-CoA <=> Tetradecanoyl-CoA + Acetyl-CoA. Tetradecanoyl-CoA + Acetyl-CoA <=> CoA + 3-Oxopalmitoyl-CoA (R03991, EC 2.3.1.16). Catalysed by acetyl-CoA acyltransferase 2: yip2 (121737055), 121737056; acetyl-CoA acyltransferase: Mtpbeta (121730112).
5) Tetradecanoyl-CoA <=> trans-Tetradec-2-enoyl-CoA. Tetradecanoyl-CoA + FAD <=> trans-Tetradec-2-enoyl-CoA + FADH2 (R03990, EC 1.3.3.6, 1.3.8.7, 1.3.8.9). Catalysed by acyl-CoA oxidase: 121730221, 121730222, 121730275, 121730424, 121731572, Acox3; acyl-CoA dehydrogenase: Mcad; very long chain acyl-CoA dehydrogenase: Acadvl.
6) trans-Tetradec-2-enoyl-CoA <=> (S)-3-Hydroxytetradecanoyl-CoA. (S)-3-Hydroxytetradecanoyl-CoA <=> trans-Tetradec-2-enoyl-CoA + H2O (R04740, EC 4.2.1.17). Catalysed by enoyl-CoA hydratase: Echs1; enoyl-CoA hydratase / long-chain 3-hydroxyacyl-CoA dehydrogenase: Mtpalpha.
7) (S)-3-Hydroxytetradecanoyl-CoA <=> 3-Oxotetradecanoyl-CoA. (S)-3-Hydroxytetradecanoyl-CoA + NAD+ <=> 3-Oxotetradecanoyl-CoA + NADH (R04739, EC 1.1.1.211, 1.1.1.35). Catalysed by 3-hydroxyacyl-CoA dehydrogenase: 3HCD; enoyl-CoA hydratase / long-chain 3-hydroxyacyl-CoA dehydrogenase: Mtpalpha.
8) 3-Oxotetradecanoyl-CoA <=> Lauroyl-CoA + Acetyl-CoA. Lauroyl-CoA + Acetyl-CoA <=> CoA + 3-Oxotetradecanoyl-CoA (R03858, EC 2.3.1.16). Catalysed by acetyl-CoA acyltransferase 2: yip2, 121737056; acetyl-CoA acyltransferase: Mtpbeta.
9) Lauroyl-CoA <=> 2-trans-Dodecenoyl-CoA. Lauroyl-CoA + FAD <=> 2-trans-Dodecenoyl-CoA + FADH2 (R03857, EC 1.3.3.6, 1.3.8.7). Catalysed by acyl-CoA oxidase: 121730221, 121730222, 121730275, 121730424, 121731572, Acox3; acyl-CoA dehydrogenase: Mcad.
10) 2-trans-Dodecenoyl-CoA <=> (S)-3-Hydroxydodecanoyl-CoA. (S)-3-Hydroxydodecanoyl-CoA <=> 2-trans-Dodecenoyl-CoA + H2O (R04170, EC 4.2.1.17). Catalysed by enoyl-CoA hydratase: Echs1; enoyl-CoA hydratase / long-chain 3-hydroxyacyl-CoA dehydrogenase: Mtpalpha.
11) (S)-3-Hydroxydodecanoyl-CoA <=> 3-Oxododecanoyl-CoA. (S)-3-Hydroxydodecanoyl-CoA + NAD+ <=> 3-Oxododecanoyl-CoA + NADH + H+ (R04741, EC 1.1.1.211, 1.1.1.35). Catalysed by 3-hydroxyacyl-CoA dehydrogenase: 3HCD; enoyl-CoA hydratase / long-chain 3-hydroxyacyl-CoA dehydrogenase: Mtpalpha.
12) 3-Oxododecanoyl-CoA <=> Decanoyl-CoA + Acetyl-CoA. Decanoyl-CoA + Acetyl-CoA <=> CoA + 3-Oxododecanoyl-CoA (R04742, EC 2.3.1.16). Catalysed by acetyl-CoA acyltransferase 2: yip2, 121737056; acetyl-CoA acyltransferase: Mtpbeta.
13) Decanoyl-CoA <=> trans-Dec-2-enoyl-CoA. Decanoyl-CoA + FAD <=> trans-Dec-2-enoyl-CoA + FADH2 (R04754, EC 1.3.3.6, 1.3.8.7). Catalysed by acyl-CoA oxidase: 121730221, 121730222, 121730275, 121730424, 121731572, Acox3; acyl-CoA dehydrogenase: Mcad.
14) trans-Dec-2-enoyl-CoA <=> (S)-Hydroxydecanoyl-CoA. (S)-Hydroxydecanoyl-CoA <=> trans-Dec-2-enoyl-CoA + H2O (R04744, EC 4.2.1.17). Catalysed by enoyl-CoA hydratase: Echs1; enoyl-CoA hydratase / long-chain 3-hydroxyacyl-CoA dehydrogenase: Mtpalpha.
15) (S)-Hydroxydecanoyl-CoA <=> 3-Oxodecanoyl-CoA. (S)-Hydroxydecanoyl-CoA + NAD+ <=> 3-Oxodecanoyl-CoA + NADH + H+ (R04743, EC 1.1.1.211, 1.1.1.35). Catalysed by 3-hydroxyacyl-CoA dehydrogenase: 3HCD; enoyl-CoA hydratase / long-chain 3-hydroxyacyl-CoA dehydrogenase: Mtpalpha.
16) 3-Oxodecanoyl-CoA <=> Octanoyl-CoA + Acetyl-CoA. Octanoyl-CoA + Acetyl-CoA <=> CoA + 3-Oxodecanoyl-CoA (R03778, EC 2.3.1.16). Catalysed by acetyl-CoA acyltransferase 2: yip2, 121737056; acetyl-CoA acyltransferase: Mtpbeta.
17) Octanoyl-CoA <=> trans-Oct-2-enoyl-CoA. Octanoyl-CoA + FAD <=> trans-Oct-2-enoyl-CoA + FADH2 (R03777, EC 1.3.3.6, 1.3.8.7). Catalysed by acyl-CoA oxidase: 121730221, 121730222, 121730275, 121730424, 121731572, Acox3; acyl-CoA dehydrogenase: Mcad.
18) trans-Oct-2-enoyl-CoA <=> (S)-3-Hydroxyoctanoyl-CoA. (S)-3-Hydroxyoctanoyl-CoA <=> trans-Oct-2-enoyl-CoA + H2O (R04746, EC 4.2.1.17). Catalysed by enoyl-CoA hydratase: Echs1; enoyl-CoA hydratase / long-chain 3-hydroxyacyl-CoA dehydrogenase: Mtpalpha.
19) (S)-3-Hydroxyoctanoyl-CoA <=> 3-Oxooctanoyl-CoA. (S)-3-Hydroxyoctanoyl-CoA + NAD+ <=> 3-Oxooctanoyl-CoA + NADH + H+ (R04745, EC 1.1.1.211, 1.1.1.35). Catalysed by 3-hydroxyacyl-CoA dehydrogenase: 3HCD; enoyl-CoA hydratase / long-chain 3-hydroxyacyl-CoA dehydrogenase: Mtpalpha.
20) 3-Oxooctanoyl-CoA <=> Hexanoyl-CoA + Acetyl-CoA. Hexanoyl-CoA + Acetyl-CoA <=> CoA + 3-Oxooctanoyl-CoA (R04747, EC 2.3.1.16). Catalysed by acetyl-CoA acyltransferase 2: yip2, 121737056; acetyl-CoA acyltransferase: Mtpbeta.
21) Hexanoyl-CoA <=> trans-Hex-2-enoyl-CoA. Hexanoyl-CoA + FAD <=> trans-Hex-2-enoyl-CoA + FADH2 (R04751, EC 1.3.3.6, 1.3.8.1, 1.3.8.5, 1.3.8.7). Catalysed by acyl-CoA oxidase: 121730221, 121730222, 121730275, 121730424, 121731572, Acox3; butyryl-CoA dehydrogenase: Arc42 (121727895); acyl-CoA dehydrogenase: Mcad; short-chain 2-methylacyl-CoA dehydrogenase: Acade (121733640).
22) trans-Hex-2-enoyl-CoA <=> (S)-Hydroxyhexanoyl-CoA. (S)-Hydroxyhexanoyl-CoA <=> trans-Hex-2-enoyl-CoA + H2O (R04749, EC 4.2.1.17). Catalysed by enoyl-CoA hydratase: Echs1; enoyl-CoA hydratase / long-chain 3-hydroxyacyl-CoA dehydrogenase: Mtpalpha.
23) (S)-Hydroxyhexanoyl-CoA <=> 3-Oxohexanoyl-CoA. (S)-Hydroxyhexanoyl-CoA + NAD+ <=> 3-Oxohexanoyl-CoA + NADH + H+ (R04748, EC 1.1.1.211, 1.1.1.35). Catalysed by 3-hydroxyacyl-CoA dehydrogenase: 3HCD; enoyl-CoA hydratase / long-chain 3-hydroxyacyl-CoA dehydrogenase: Mtpalpha.
24) 3-Oxohexanoyl-CoA <=> Butanoyl-CoA + Acetyl-CoA. Acetyl-CoA + Butanoyl-CoA <=> CoA + 3-Oxohexanoyl-CoA (R01177, EC 2.3.1.16, 2.3.1.9). Catalysed by acetyl-CoA C-acetyltransferase: Acat1 (121733570); acetyl-CoA acyltransferase 2: yip2, 121737056; acetyl-CoA acyltransferase: Mtpbeta.
25) Butanoyl-CoA <=> Crotonoyl-CoA. Butanoyl-CoA + FAD <=> FADH2 + Crotonoyl-CoA (R01175, EC 1.3.3.6, 1.3.8.1, 1.3.8.7). Catalysed by acyl-CoA oxidase: 121730221, 121730222, 121730275, 121730424, 121731572, Acox3; butyryl-CoA dehydrogenase: Arc42; acyl-CoA dehydrogenase: Mcad; short-chain 2-methylacyl-CoA dehydrogenase: Acade.
26) Crotonoyl-CoA <=> (S)-3-Hydroxybutanoyl-CoA. (S)-3-Hydroxybutanoyl-CoA <=> Crotonoyl-CoA + H2O (R03026, EC 4.2.1.17). Catalysed by enoyl-CoA hydratase: Echs1; enoyl-CoA hydratase / long-chain 3-hydroxyacyl-CoA dehydrogenase: Mtpalpha.
27) (S)-3-Hydroxybutanoyl-CoA <=> Acetoacetyl-CoA. (S)-3-Hydroxybutanoyl-CoA + NAD+ <=> Acetoacetyl-CoA + NADH + H+ (R01975, EC 1.1.1.35). Catalysed by 3-hydroxyacyl-CoA dehydrogenase: 3HCD.
28) Acetoacetyl-CoA <=> Acetyl-CoA. 2 Acetyl-CoA <=> CoA + Acetoacetyl-CoA (R00238, EC 2.3.1.16, 2.3.1.9). Catalysed by acetyl-CoA C-acetyltransferase: Acat1; acetyl-CoA acyltransferase 2: yip2, 121737056; acetyl-CoA acyltransferase: Mtpbeta.

## N-glycan precursor biosynthesis (module M00055, complete in this genome)
1) Dolichyl phosphate <=> N-Acetyl-D-glucosaminyldiphosphodolichol. UDP-N-acetyl-alpha-D-glucosamine + Dolichyl phosphate <=> UMP + N-Acetyl-D-glucosaminyldiphosphodolichol (R05969, EC 2.7.8.15). Catalysed by UDP-N-acetylglucosamine--dolichyl-phosphate N-acetylglucosaminephosphotransferase: Alg7 (121739853).
2) N-Acetyl-D-glucosaminyldiphosphodolichol <=> N,N'-Chitobiosyldiphosphodolichol. UDP-N-acetyl-D-glucosamine + N-Acetyl-D-glucosaminyldiphosphodolichol <=> UDP + N,N'-Chitobiosyldiphosphodolichol (R05970, EC 2.4.1.141). Catalysed by beta-1,4-N-acetylglucosaminyltransferase: Alg13 (121733558); beta-1,4-N-acetylglucosaminyltransferase: Alg14 (121732342).
3) N,N'-Chitobiosyldiphosphodolichol <=> (GlcNAc)2 (Man)1 (PP-Dol)1. GDP-D-mannose + N,N'-Chitobiosyldiphosphodolichol <=> GDP + G00003 (R05972, EC 2.4.1.142). Catalysed by beta-1,4-mannosyltransferase: Alg1 (121738717).
4) (GlcNAc)2 (Man)1 (PP-Dol)1 <=> (GlcNAc)2 (Man)2 (PP-Dol)1. GDP-D-mannose + G00003 <=> GDP + G00004 (R05973, EC 2.4.1.132). Catalysed by alpha-1,3/alpha-1,6-mannosyltransferase: Alg2 (121736123).
5) (GlcNAc)2 (Man)2 (PP-Dol)1 <=> (GlcNAc)2 (Man)3 (PP-Dol)1. GDP-D-mannose + G00004 <=> GDP + G00005 (R06238, EC 2.4.1.257). Catalysed by alpha-1,3/alpha-1,6-mannosyltransferase: Alg2.
6) (GlcNAc)2 (Man)3 (PP-Dol)1 <=> (GlcNAc)2 (Man)4 (PP-Dol)1. G00005 + GDP-D-mannose <=> G10526 + GDP (R06127, EC 2.4.1.131). Catalysed by alpha-1,2-mannosyltransferase: Alg11 (121725927).
7) (GlcNAc)2 (Man)4 (PP-Dol)1 <=> (GlcNAc)2 (Man)5 (PP-Dol)1. G10526 + GDP-D-mannose <=> G00006 + GDP (R06128, EC 2.4.1.131). Catalysed by alpha-1,2-mannosyltransferase: Alg11.
8) (GlcNAc)2 (Man)5 (PP-Dol)1 <=> (GlcNAc)2 (Man)6 (PP-Dol)1. Dolichyl phosphate D-mannose + G00006 <=> Dolichyl phosphate + G10595 (R06258, EC 2.4.1.258). Catalysed by alpha-1,3-mannosyltransferase: Alg3 (121729733).
9) (GlcNAc)2 (Man)6 (PP-Dol)1 <=> (GlcNAc)2 (Man)7 (PP-Dol)1. Dolichyl phosphate D-mannose + G10595 <=> Dolichyl phosphate + G10596 (R06259, EC 2.4.1.259). Catalysed by alpha-1,2-mannosyltransferase: Alg9 (121729709).
10) (GlcNAc)2 (Man)7 (PP-Dol)1 <=> (GlcNAc)2 (Man)8 (PP-Dol)1. Dolichyl phosphate D-mannose + G10596 <=> Dolichyl phosphate + G10597 (R06260, EC 2.4.1.260). Catalysed by alpha-1,6-mannosyltransferase: Alg12 (121725972).
11) (GlcNAc)2 (Man)8 (PP-Dol)1 <=> (GlcNAc)2 (Man)9 (PP-Dol)1. Dolichyl phosphate D-mannose + G10597 <=> Dolichyl phosphate + G00007 (R06261, EC 2.4.1.261). Catalysed by alpha-1,2-mannosyltransferase: Alg9.
12) From the substrate of step 1: Dolichyl phosphate <=> Dolichyl beta-D-glucosyl phosphate. UDP-glucose + Dolichyl phosphate <=> UDP + Dolichyl beta-D-glucosyl phosphate (R01005, EC 2.4.1.117). Catalysed by dolichyl-phosphate beta-glucosyltransferase: wol (121728807).
13) Dolichyl beta-D-glucosyl phosphate + (GlcNAc)2 (Man)9 (PP-Dol)1 <=> (Glc)1 (GlcNAc)2 (Man)9 (PP-Dol)1. Dolichyl D-glucosyl phosphate + G00007 <=> Dolichyl phosphate + G10598 (R06262, EC 2.4.1.267). Catalysed by alpha-1,3-glucosyltransferase: 121727985.
14) (Glc)1 (GlcNAc)2 (Man)9 (PP-Dol)1 <=> (Glc)2 (GlcNAc)2 (Man)9 (PP-Dol)1. Dolichyl D-glucosyl phosphate + G10598 <=> Dolichyl phosphate + G10599 (R06263, EC 2.4.1.265). Catalysed by alpha-1,3-glucosyltransferase: xit (121728901).
15) (Glc)2 (GlcNAc)2 (Man)9 (PP-Dol)1 <=> (Glc)3 (GlcNAc)2 (Man)9 (PP-Dol)1. Dolichyl D-glucosyl phosphate + G10599 <=> Dolichyl phosphate + G00008 (R06264, EC 2.4.1.256). Catalysed by alpha-1,2-glucosyltransferase: 121725576.

## Citrate cycle (TCA cycle, Krebs cycle) (module M00009, complete in this genome)
1) Acetyl-CoA + Oxaloacetate <=> Citrate. Citrate + CoA <=> Acetyl-CoA + H2O + Oxaloacetate (R00351, EC 2.3.3.1). Catalysed by citrate synthase: kdn (121738489).
2) Citrate <=> Isocitrate. Citrate <=> cis-Aconitate + H2O (R01325, EC 4.2.1.3). Catalysed by aconitate hydratase: mAcon1 (121732233), 121736428. Then: Isocitrate <=> cis-Aconitate + H2O (R01900, EC 4.2.1.3). Catalysed by aconitate hydratase: mAcon1, 121736428. Alternatively: Citrate <=> Isocitrate (R01324, EC 4.2.1.3). Catalysed by aconitate hydratase: mAcon1, 121736428.
3) Isocitrate <=> 2-Oxoglutarate. Isocitrate + NADP+ <=> Oxalosuccinate + NADPH + H+ (R01899, EC 1.1.1.42). Catalysed by isocitrate dehydrogenase: 121729694, Idh (121731708). Then: Oxalosuccinate <=> 2-Oxoglutarate + CO2 (R00268, EC 1.1.1.42). Catalysed by isocitrate dehydrogenase: 121729694, Idh. Alternatively: Isocitrate + NADP+ <=> 2-Oxoglutarate + CO2 + NADPH + H+ (R00267, EC 1.1.1.42). Catalysed by isocitrate dehydrogenase: 121729694, Idh. Alternatively: Isocitrate + NAD+ <=> 2-Oxoglutarate + CO2 + NADH + H+ (R00709, EC 1.1.1.41). Catalysed by isocitrate dehydrogenase (NAD+): Idh3g (121726824), Idh3a (121734352), Idh3b (121737712).
4) 2-Oxoglutarate + Enzyme N6-(lipoyl)lysine => [Dihydrolipoyllysine-residue succinyltransferase] S-succinyldihydrolipoyllysine. 2-Oxoglutarate + Thiamin diphosphate <=> 3-Carboxy-1-hydroxypropyl-ThPP + CO2 (R00621, EC 1.2.4.2). Catalysed by 2-oxoglutarate dehydrogenase E1 component: Nc73EF (121730943). Then: 3-Carboxy-1-hydroxypropyl-ThPP + Enzyme N6-(lipoyl)lysine <=> [Dihydrolipoyllysine-residue succinyltransferase] S-succinyldihydrolipoyllysine + Thiamin diphosphate (R03316, EC 1.2.4.2). Catalysed by 2-oxoglutarate dehydrogenase E1 component: Nc73EF. Alternatively: 2-Oxoglutarate + Enzyme N6-(lipoyl)lysine <=> [Dihydrolipoyllysine-residue succinyltransferase] S-succinyldihydrolipoyllysine + CO2 (R01700, EC 1.2.4.2). Catalysed by 2-oxoglutarate dehydrogenase E1 component: Nc73EF.
5) [Dihydrolipoyllysine-residue succinyltransferase] S-succinyldihydrolipoyllysine => Succinyl-CoA + Enzyme N6-(dihydrolipoyl)lysine. Succinyl-CoA + Enzyme N6-(dihydrolipoyl)lysine <=> CoA + [Dihydrolipoyllysine-residue succinyltransferase] S-succinyldihydrolipoyllysine (R02570, EC 2.3.1.61). Catalysed by 2-oxoglutarate dehydrogenase E2 component (dihydrolipoamide succinyltransferase): 121740613.
6) Enzyme N6-(dihydrolipoyl)lysine <=> Enzyme N6-(lipoyl)lysine. Enzyme N6-(dihydrolipoyl)lysine + NAD+ <=> Enzyme N6-(lipoyl)lysine + NADH + H+ (R07618, EC 1.8.1.4). Catalysed by dihydrolipoyl dehydrogenase: DLDH (121731372).
7) Succinyl-CoA <=> Succinate. GTP + Succinate + CoA <=> GDP + Orthophosphate + Succinyl-CoA (R00432, EC 6.2.1.4). Catalysed by succinyl-CoA synthetase alpha subunit: Scsalpha1 (121736068); succinyl-CoA synthetase beta subunit: ScsbetaA (121729213), ScsbetaG (121729261). Alternatively: ITP + Succinate + CoA <=> IDP + Orthophosphate + Succinyl-CoA (R00727, EC 6.2.1.4). Catalysed by succinyl-CoA synthetase alpha subunit: Scsalpha1; succinyl-CoA synthetase beta subunit: ScsbetaA, ScsbetaG.
8) Succinate <=> Fumarate. Quinone + Succinate <=> Hydroquinone + Fumarate (R02164, EC 1.3.5.1). Catalysed by succinate dehydrogenase (ubiquinone) flavoprotein subunit: SdhA (121735184), 121738940; succinate dehydrogenase (ubiquinone) iron-sulfur subunit: 121726071, 121737680; succinate dehydrogenase (ubiquinone) cytochrome b560 subunit: 121733532, 121738941; succinate dehydrogenase (ubiquinone) membrane anchor subunit: SdhD (121726557).
9) Fumarate <=> (S)-Malate. (S)-Malate <=> Fumarate + H2O (R01082, EC 4.2.1.2). Catalysed by fumarate hydratase, class II: 121734678.
10) (S)-Malate <=> Oxaloacetate. (S)-Malate + NAD+ <=> Oxaloacetate + NADH + H+ (R00342, EC 1.1.1.37). Catalysed by malate dehydrogenase: Mdh1 (121738840); malate dehydrogenase: Mdh2 (121728345).

## Pentose phosphate pathway (Pentose phosphate cycle) (module M00004, complete in this genome)
1) beta-D-Glucose 6-phosphate <=> D-Glucono-1,5-lactone 6-phosphate. beta-D-Glucose 6-phosphate + NADP+ <=> D-Glucono-1,5-lactone 6-phosphate + NADPH + H+ (R02736, EC 1.1.1.363, 1.1.1.49). Catalysed by glucose-6-phosphate 1-dehydrogenase: Zw (121739890). Alternatively: beta-D-Glucose 6-phosphate + NAD+ <=> D-Glucono-1,5-lactone 6-phosphate + NADH + H+ (R10907, EC 1.1.1.363). Catalysed by glucose-6-phosphate 1-dehydrogenase: Zw.
2) D-Glucono-1,5-lactone 6-phosphate <=> 6-Phospho-D-gluconate. D-Glucono-1,5-lactone 6-phosphate + H2O <=> 6-Phospho-D-gluconate (R02035, EC 3.1.1.31). Catalysed by 6-phosphogluconolactonase: 6pgl (121727572).
3) 6-Phospho-D-gluconate <=> D-Ribulose 5-phosphate. 6-Phospho-D-gluconate + NADP+ <=> D-Ribulose 5-phosphate + CO2 + NADPH + H+ (R01528, EC 1.1.1.44). Catalysed by 6-phosphogluconate dehydrogenase: Pgd (121738549). Alternatively: 6-Phospho-D-gluconate + NAD+ <=> D-Ribulose 5-phosphate + CO2 + NADH + H+ (R10221, EC 1.1.1.343). Catalysed by 6-phosphogluconate dehydrogenase: Pgd.
4) D-Ribulose 5-phosphate <=> D-Xylulose 5-phosphate (R01529, EC 5.1.3.1). Catalysed by ribulose-phosphate 3-epimerase: Rpe (121727166).
5) From the product of step 3: D-Ribulose 5-phosphate <=> D-Ribose 5-phosphate. D-Ribose 5-phosphate <=> D-Ribulose 5-phosphate (R01056, EC 5.3.1.6). Catalysed by ribose 5-phosphate isomerase A: Rpi (121728557).
6) D-Ribose 5-phosphate + D-Xylulose 5-phosphate <=> Sedoheptulose 7-phosphate + D-Glyceraldehyde 3-phosphate. Sedoheptulose 7-phosphate + D-Glyceraldehyde 3-phosphate <=> D-Ribose 5-phosphate + D-Xylulose 5-phosphate (R01641, EC 2.2.1.1). Catalysed by transketolase: 121735989.
7) Sedoheptulose 7-phosphate + D-Glyceraldehyde 3-phosphate <=> D-Erythrose 4-phosphate + D-Fructose 6-phosphate (R08575, EC 2.2.1.2). Catalysed by transaldolase: Taldo (121728865).
8) D-Erythrose 4-phosphate + D-Xylulose 5-phosphate <=> D-Fructose 6-phosphate + D-Glyceraldehyde 3-phosphate. D-Fructose 6-phosphate + D-Glyceraldehyde 3-phosphate <=> D-Erythrose 4-phosphate + D-Xylulose 5-phosphate (R01067, EC 2.2.1.1). Catalysed by transketolase: 121735989.
9) D-Fructose 6-phosphate <=> alpha-D-Glucose 6-phosphate. alpha-D-Glucose 6-phosphate <=> D-Fructose 6-phosphate (R13199, EC 5.3.1.9). Catalysed by glucose-6-phosphate isomerase: Pgi (121730067).
10) alpha-D-Glucose 6-phosphate <=> beta-D-Glucose 6-phosphate (R02739, EC 5.1.3.15, 5.3.1.9). Catalysed by glucose-6-phosphate 1-epimerase: 121730750; glucose-6-phosphate isomerase: Pgi.

## Glycolysis (Embden-Meyerhof pathway), glucose => pyruvate (module M00001, complete in this genome)
1) alpha-D-Glucose <=> alpha-D-Glucose 6-phosphate. ATP + alpha-D-Glucose <=> ADP + alpha-D-Glucose 6-phosphate (R01786, EC 2.7.1.1). Catalysed by hexokinase: Hex-A (121733501), 121736331. Alternatively: alpha-D-Glucose + ADP <=> alpha-D-Glucose 6-phosphate + AMP (R09085, EC 2.7.1.147). Catalysed by ADP-dependent glucokinase: 121734800.
2) alpha-D-Glucose 6-phosphate <=> D-Fructose 6-phosphate. Reaction R13199 (Pgi), as in step 9 of module M00004.
3) D-Fructose 6-phosphate <=> D-Fructose 1,6-bisphosphate. ATP + D-Fructose 6-phosphate <=> ADP + D-Fructose 1,6-bisphosphate (R00756, EC 2.7.1.11). Catalysed by 6-phosphofructokinase 1: Pfk (121730458).
4) D-Fructose 1,6-bisphosphate <=> Glycerone phosphate + D-Glyceraldehyde 3-phosphate (R01068, EC 4.1.2.13). Catalysed by fructose-bisphosphate aldolase, class I: Ald1 (121727763), 121728130.
5) Glycerone phosphate <=> D-Glyceraldehyde 3-phosphate. D-Glyceraldehyde 3-phosphate <=> Glycerone phosphate (R01015, EC 5.3.1.1). Catalysed by triosephosphate isomerase (TIM): Tpi (121738358).
6) D-Glyceraldehyde 3-phosphate <=> 3-Phospho-D-glyceroyl phosphate. D-Glyceraldehyde 3-phosphate + Orthophosphate + NAD+ <=> 3-Phospho-D-glyceroyl phosphate + NADH + H+ (R01061, EC 1.2.1.12). Catalysed by glyceraldehyde 3-phosphate dehydrogenase (phosphorylating): 121735175.
7) 3-Phospho-D-glyceroyl phosphate <=> 3-Phospho-D-glycerate. ATP + 3-Phospho-D-glycerate <=> ADP + 3-Phospho-D-glyceroyl phosphate (R01512, EC 2.7.2.3). Catalysed by phosphoglycerate kinase: Pgk (121729630).
8) 3-Phospho-D-glycerate <=> 2-Phospho-D-glycerate. 2-Phospho-D-glycerate <=> 3-Phospho-D-glycerate (R01518, EC 5.4.2.11). Catalysed by 2,3-bisphosphoglycerate-dependent phosphoglycerate mutase: Pglym (121728223).
9) 2-Phospho-D-glycerate <=> Phosphoenolpyruvate. 2-Phospho-D-glycerate <=> Phosphoenolpyruvate + H2O (R00658, EC 4.2.1.11). Catalysed by enolase 1/2/3: Eno (121733451).
10) Phosphoenolpyruvate <=> Pyruvate. ATP + Pyruvate <=> ADP + Phosphoenolpyruvate (R00200, EC 2.7.1.40). Catalysed by pyruvate kinase: 121725705, 121726865, 121726948, 121727133.

## De novo purine biosynthesis, PRPP + glutamine => IMP (module M00048, complete in this genome)
1) 5-Phospho-alpha-D-ribose 1-diphosphate + L-Glutamine <=> 5-Phosphoribosylamine. 5-Phosphoribosylamine + Diphosphate + L-Glutamate <=> L-Glutamine + 5-Phospho-alpha-D-ribose 1-diphosphate + H2O (R01072, EC 2.4.2.14). Catalysed by amidophosphoribosyltransferase: 121729957.
2) 5-Phosphoribosylamine <=> 5'-Phosphoribosylglycinamide. ATP + 5-Phosphoribosylamine + Glycine <=> ADP + Orthophosphate + 5'-Phosphoribosylglycinamide (R04144, EC 6.3.4.13). Catalysed by phosphoribosylamine--glycine ligase / phosphoribosylglycinamide formyltransferase / phosphoribosylformylglycinamidine cyclo-ligase: Gart (121733402).
